AGORA 1.03 Escherichia coli SE11: Propanoate metabolism
Organism: Escherichia coli SE11
10 reactions and 17 genes.

1. Acetoacetyl Coenzyme A:Acetate Coa-Transferase (AACOAT), EC 6.2.1.16
   acetoacetate + ATP + CoA -> Acetoacetyl-CoA + AMP + Diphosphate  (cytosol)
   Genes: 6666666.59080.peg.1993 or 6666666.59080.peg.3478 or 6666666.59080.peg.2153

2. Methylmalonyl-CoA mutase (MMM2r)
   Succinyl-CoA <-> (R)-methylmalonyl-CoA(5-)  (cytosol)
   Genes: 6666666.59080.peg.3397

3. 2-Oxobutanoate formate lyase (OBTFL), EC 2.3.1, 2.3.1.54
   2-Oxobutanoate + CoA -> Formate + Propanoyl-CoA  (cytosol)
   Genes: (6666666.59080.peg.4473 or 6666666.59080.peg.3617 or 6666666.59080.peg.1025 or 6666666.59080.peg.3069 or 6666666.59080.peg.1106) or 6666666.59080.peg.3617

4. 2-Methylcitrate Synthase (MCITS), EC 2.3.3.5
   H2O + Oxaloacetate + Propanoyl-CoA -> 2-methylcitrate(3-) + CoA + H+  (cytosol)
   Genes: 6666666.59080.peg.490

5. 2-methylcitrate dehydratase (MCITD), EC 4.2.1.79
   2-methylcitrate(3-) -> (Z)-but-2-ene-1,2,3-tricarboxylate + H2O  (cytosol)
   Genes: 6666666.59080.peg.491

6. 2-methylisocitrate dehydratase (MICITD)
   (Z)-but-2-ene-1,2,3-tricarboxylate + H2O -> (2S,3R)-3-hydroxybutane-1,2,3-tricarboxylate  (cytosol)

7. methylisocitrate lyase (MCITL2), EC 4.1.3.30
   (2S,3R)-3-hydroxybutane-1,2,3-tricarboxylate <-> pyruvate + Succinate  (cytosol)
   Genes: 6666666.59080.peg.489

8. Phosphate acetyltransferase (PTA2), EC 2.3.1.222, 2.3.1.8
   phosphate + Propanoyl-CoA -> CoA + Propanoyl phosphate  (cytosol)
   Genes: 6666666.59080.peg.2744

9. Propionate kinase (PPAKr), EC 2.7.2.15
   ADP + Propanoyl phosphate <-> ATP + propionate  (cytosol)
   Genes: 6666666.59080.peg.3618 or 6666666.59080.peg.2743

10. Acetate Coenzyme A Ligase (ADP-Forming) (ACCOAL), EC 6.2.1.13
   ATP + CoA + propionate -> ADP + phosphate + Propanoyl-CoA  (cytosol)
   Genes: 6666666.59080.peg.492 and 6666666.59080.peg.4600

Genes: 6666666.59080.peg.1993, 6666666.59080.peg.3478, 6666666.59080.peg.2153, 6666666.59080.peg.492, 6666666.59080.peg.4600, 6666666.59080.peg.491, 6666666.59080.peg.489, 6666666.59080.peg.490, 6666666.59080.peg.3397, 6666666.59080.peg.4473, 6666666.59080.peg.3617, 6666666.59080.peg.1025, 6666666.59080.peg.3069, 6666666.59080.peg.1106, 6666666.59080.peg.3618, 6666666.59080.peg.2743, 6666666.59080.peg.2744